One subsystem of AGORA2 Escherichia coli KTE79, a genome-scale metabolic model of Escherichia coli KTE79, version 2.01: 8 reactions and 18 genes.

1. Aminobutyraldehyde Dehydrogenase, EC 1.2.1.-, 1.2.1.19, 1.2.1.3
   4-Aminobutanal + H2O + NAD+ => 4-Aminobutanoate + 2 H+ + NADH  (cytosol)
   Genes: (WP_001075662.1 or WP_000153502.1 or WP_000115969.1 or WP_000183978.1) or A1UU_RS05650 or (WP_000799956.1 or WP_001289165.1 or A1UU_RS17825) or A1UU_RS05775

2. 4-Aminobutyraldehyde:nad[c]+ oxidoreductase, EC 1.2.1.3
   4-Aminobutanal + H2O + NADP+ <=> 4-Aminobutanoate + 2 H+ + NADPH  (cytosol)
   Genes: WP_000153502.1 or WP_001075662.1 or WP_000183978.1 or WP_000115969.1

3. Aspartate 1-Decarboxylase, EC 4.1.1.11, 4.1.1.15
   L-aspartate + H+ => beta-alanine + CO2  (cytosol)
   Genes: 1182686.3.2105.peg

4. beta-Alanyl-N(pai)-methyl-L-histidine hydrolase
   Anserine + H2O <=> 3-Methylhistidine + beta-alanine  (cytosol)
   Genes: WP_000444561.1

5. N-(D-1-carboxyethyl)-beta-alanine:NAD+ oxidoreductase(beta-alanine-forming)
   beta-Alanopine + H2O + NAD+ <=> beta-alanine + H+ + NADH + Pyruvate  (cytosol)
   Genes: WP_000624375.1 or A1UU_RS12380

6. N-Acetyl-beta-alanine amidohydrolase
   H2O + N-Acetyl-beta-alanine <=> Acetate + beta-alanine  (cytosol)
   Genes: A1UU_RS09370 or WP_000271154.1 or WP_001590762.1

7. beta-Alanyl-CoA cmmonia-lyase
   beta-Alanyl-CoA <=> H+ + Ammonium + acryloyl-CoA(4-)  (cytosol)
   Genes: WP_001230090.1 or A1UU_RS14935

8. Beta-Aminopropion Aldehyde:NAD+ Oxidoreductase
   beta-Aminopropion aldehyde + H2O + NAD+ => beta-alanine + 2 H+ + NADH  (cytosol)
   Genes: (WP_000153502.1 or WP_001075662.1 or WP_000183978.1 or WP_000115969.1) or A1UU_RS05775

Subsystem: Beta-alanine metabolism